1-Acyl-sn-glycero-3-phosphoglycerol (N-C14:1) metabolism (SMP0680393)

Organism: Campylobacter rectus
Category: Metabolite Pathway / Metabolic
Propagated by homology from SMP0653498

Summary
The metabolism of 1-Acyl-sn-glycero-3-phosphoethanolamine compounds represents a tightly coordinated sequence of biosynthetic and degradative processes that connect lipid metabolism with central carbon pathways such as glycolysis. The pathway typically begins with the formation of glycerol 3-phosphate, generated through the NADPH-dependent reduction of dihydroxyacetone phosphate (DHAP) by glycerol-3-phosphate dehydrogenase, linking the lipid pathway to glycolytic intermediates. This glycerol 3-phosphate then serves as a foundational scaffold for phospholipid biosynthesis. In the first acylation step, glycerol-3-phosphate acyltransferase transfers an acyl group from a corresponding acyl-CoA (such as lauroyl-, myristoyl-, or palmitoyl-CoA) to the sn-1 position, producing a lysophosphatidic acid (LysoPA) species. A second acyl chain, typically unsaturated, is added at the sn-2 position by 1-acylglycerol-3-phosphate O-acyltransferase, forming a fully acylated phosphatidic acid (PA). This PA is then activated by CDP-diglyceride synthetase using cytidine triphosphate (CTP) to yield CDP-diacylglycerol (CDP-DG), a key intermediate in the biosynthesis of phospholipids. Through the action of phosphatidylserine synthase, L-serine is incorporated to form phosphatidylserine (PS), which is subsequently decarboxylated by phosphatidylserine decarboxylase to produce phosphatidylethanolamine (PE). This PE can then undergo N-acylation of its ethanolamine headgroup, catalyzed by phospholipase A1, which transfers an additional acyl group (often saturated) from an acyl-CoA to form 1-Acyl-sn-glycero-3-phosphoethanolamine (N-acyl-PE). At this point, the N-acyl-PE molecule may function as a membrane-associated signaling or structural lipid. However, it can also be routed back into central metabolism. Glycerophosphoryl diester phosphodiesterase hydrolyzes the compound to yield 1-acyl-sn-glycerol 3-phosphate, ethanolamine, and a proton. The liberated ethanolamine is further catabolized by ethanolamine ammonia-lyase, which converts it into acetaldehyde and ammonia. Acetaldehyde is then oxidized by acetaldehyde dehydrogenase in the presence of NAD⁺ and Coenzyme A to form acetyl-CoA, a core metabolic intermediate that feeds directly into the TCA cycle or glycolysis via the acetyl-CoA.